One subsystem of Citrobacter_portucalensis_Metacyc (JunGeng/Microbiota-D3), a genome-scale metabolic model of Citrobacter portucalensis: 4 reactions and 7 genes.

reaction | equation | compartment | EC | gene rule | PMID
glycerate 2-kinase | ATP + (R)-glycerate -> 2-phospho-D-glycerate + ADP + H+ | system | 2.7.1.165 | garK or WP_079934188.1 | -
enolase;phosphoglycerate enolase;phosphopyruvate hydratase | 2-phospho-D-glycerate <-> phosphoenolpyruvate + H2O | system | 4.2.1.11 | eno | -
pyruvate kinase | ADP + phosphoenolpyruvate + H+ -> ATP + pyruvate | system | 2.7.1.40 | pykF or pyk | -
2-keto-3-deoxygluconate aldolase;2-dehydro-3-deoxy-D-gluconate D-glyceraldehyde lyase (pyruvate-forming) | 2-dehydro-3-deoxy-D-gluconate <-> D-glyceraldehyde + pyruvate | system | 4.1.2.51 | WP_048237085.1 or WP_079934767.1 | -

Genes: garK, WP_079934188.1, WP_048237085.1, WP_079934767.1, eno, pykF, pyk

Subsystem: Entner-Doudoroff pathway II (non-phosphorylative)